One subsystem of 1386968.3 (emmamglass/PATHGENN), a genome-scale metabolic model of Francisella tularensis subsp. novicida PA10-7858: 10 reactions and 9 genes.
The model file names no subsystems; reactions are grouped by the subsystem or pathway that their identifiers have in BiGG, VMH, KEGG or MetaCyc, so a group may be only a fragment of its pathway.
Identifiers like ftn:FTN_1483 are KEGG genes, often of other species, which seem to stand in for this genome's matching genes.

1. 1-Deoxy-D-xylulose-5-phosphate isomeroreductase, EC 1.1.1.267
   2-C-methyl-D-erythritol4-phosphate + NADP ⇌ NADPH + H+ + 1-deoxy-D-xylulose5-phosphate  (cytosol)
   Genes: ftn:FTN_1483

2. (E)-4-hydroxy-3-methylbut-2-en-1-yl-diphosphate:oxidized ferredoxin, EC 1.17.7.1
   2-C-methyl-D-erythritol2-4-cyclodiphosphate + 2 H+ + 2 Reducedferredoxin ⇌ 1-Hydroxy-2-methyl-2-butenyl 4-diphosphate + H2O + 2 Oxidizedferredoxin  (cytosol)
   Genes: ftd:AS84_1446

3. (E)-4-hydroxy-3-methylbut-2-en-1-yl diphosphate reductase, EC 1.17.1.2
   NADH + H+ + 1-Hydroxy-2-methyl-2-butenyl 4-diphosphate → H2O + NAD + DMAPP  (cytosol)
   Genes: sth:STH1670 or fcf:FNFX1_0354

4. (2E,6E)-farnesyl diphosphate synthetase, EC 2.5.1.1
   DMAPP + Isopentenyldiphosphate → PPi + H+ + Geranyldiphosphate  (cytosol)
   Genes: ftn:FTN_1470

5. (2E,6E)-farnesyl diphosphate synthase, EC 2.5.1.10
   Geranyldiphosphate + Isopentenyldiphosphate → PPi + H+ + Farnesyldiphosphate  (cytosol)
   Genes: ftn:FTN_1470

6. (2E,6E)-Farnesyl-Diphosphate:Isopentenyl-Diphosphate Farnesyltranstransferase (Adding 5 Isopentenyl Units), EC 2.5.1.90
   5 Isopentenyldiphosphate + Farnesyldiphosphate → 5 PPi + 5 H+ + Farnesylfarnesylgeraniol  (cytosol)
   Genes: ftn:FTN_0922

7. (E)-4-hydroxy-3-methylbut-2-en-1-yl diphosphate reductase, EC 1.17.1.2
   NADPH + H+ + 1-Hydroxy-2-methyl-2-butenyl 4-diphosphate → H2O + NADP + Isopentenyldiphosphate  (cytosol)
   Genes: sth:STH1670 or fcf:FNFX1_0354

8. Di-Trans,Poly-Cis-Decaprenyl-Diphosphate:Isopentenyl-Diphosphate, EC 2.5.1.31
   7 Isopentenyldiphosphate + trans,trans,cis-Geranylgeranyl diphosphate → Bactoprenyl diphosphate + 7 PPi + 7 H+  (cytosol)
   Genes: fcf:FNFX1_0235

9. 2-C-methyl-D-erythritol 2,4-cyclodiphosphate synthase, EC 4.6.1.12
   CMP + 2-C-methyl-D-erythritol2-4-cyclodiphosphate → 2-phospho-4--cytidine5-diphospho-2-C-methyl-D-erythritol  (cytosol)
   Genes: ftn:FTN_1110

10. Cdp-Me Kinase, EC 2.7.1.148
   4--cytidine5-diphospho-2-C-methyl-D-erythritol + ATP ⇌ ADP + H+ + 2-phospho-4--cytidine5-diphospho-2-C-methyl-D-erythritol  (cytosol)
   Genes: ftd:AS84_568

Genes: fcf:FNFX1_0235, ftn:FTN_1483, ftd:AS84_1446, ftn:FTN_1470, sth:STH1670, fcf:FNFX1_0354, ftn:FTN_1110, ftn:FTN_0922, ftd:AS84_568

Subsystem: Terpenoid backbone biosynthesis